One subsystem of gaz_fluxes_update (AzizBenA/iABA974_SoF1_GEM), a genome-scale metabolic model of an organism or community that the file does not name: 14 reactions and 2 genes.
The model file names no subsystems; reactions are grouped by the subsystem or pathway that their identifiers have in BiGG, VMH, KEGG or MetaCyc, so a group may be only a fragment of its pathway.

1. 1 Pyrroline 2 carboxylate cyclation
   5-Amino-2-oxopentanoate ⇌ 1-Pyrroline-2-carboxylate + H2O + H+  (cytosol)
   Genes: none (spontaneous)

2. Aminopeptidase  Ala His
   L alaninylhistidine + H2O → L-Alanine + L-Histidine  (cytosol)
   Genes: AAFOLC_06230 or AAFOLC_18495

3. Aminopeptidase  Ala Leu
   L alaninylleucine + H2O → L-Alanine + L-Leucine  (cytosol)
   Genes: AAFOLC_06230 or AAFOLC_18495

4. Hydrolysis of Leucylleucine in the small intestine for cellular uptake, EC 3.4.13
   H2O + Leucylleucine ⇌ 2 L-Leucine  (cytosol)
   Genes: AAFOLC_06230 or AAFOLC_18495

5. Aminopeptidase  Ala Thr
   L alaninylthreonine + H2O → L-Alanine + L-Threonine  (cytosol)
   Genes: AAFOLC_06230 or AAFOLC_18495

6. Aminopeptidase  Ala Trp
   L alaninyltryptophan + H2O → L-Alanine + L-Tryptophan  (cytosol)
   Genes: AAFOLC_06230 or AAFOLC_18495

7. Aminopeptidase  Gly Gln
   L glycinylglutamine + H2O → L-Glutamine + Glycine  (cytosol)
   Genes: AAFOLC_06230 or AAFOLC_18495

8. Aminopeptidase  Gly Glu
   L glycinylglutamate + H2O → L-Glutamate + Glycine  (cytosol)
   Genes: AAFOLC_06230 or AAFOLC_18495

9. Aminopeptidase  Gly Met
   L Glycinylmethionine + H2O → Glycine + L-Methionine  (cytosol)
   Genes: AAFOLC_06230 or AAFOLC_18495

10. Aminopeptidase  Gly Ser
   L glycinylserine + H2O → Glycine + L-Serine  (cytosol)
   Genes: AAFOLC_06230 or AAFOLC_18495

11. Aminopeptidase  His Gly
   H2O + L histidinylglycine → Glycine + L-Histidine  (cytosol)
   Genes: AAFOLC_06230 or AAFOLC_18495

12. Aminopeptidase  His His
   H2O + L histidinylhistidine → 2 L-Histidine  (cytosol)
   Genes: AAFOLC_06230 or AAFOLC_18495

13. Hydrolysis of glycylycine for uptake
   Glycylglycine + H2O → 2 Glycine  (cytosol)
   Genes: AAFOLC_06230 or AAFOLC_18495

14. Hydrolysis of glycylphenylalanine, EC 3.4.11.2
   Glycylphenylalanine + H2O → Glycine + L-Phenylalanine  (cytosol)
   Genes: AAFOLC_06230 or AAFOLC_18495

Subsystem: Alternate Carbon and Nitrogen source, Dipeptide Metabolism